Aminobenzoate degradation in Lactiplantibacillus plantarum
Subsystem of Lactobacillus plantarum strain Nizo2726 (Tjmoutinho/Lactobacillus), a genome-scale metabolic model of Lactiplantibacillus plantarum. It holds 3 reactions and 2 genes.
The model file names no subsystems; reactions are grouped by the subsystem or pathway that their identifiers have in BiGG, VMH, KEGG or MetaCyc, so a group may be only a fragment of its pathway.

1. Acylamide aminohydrolase (rxn03869_c), EC 3.5.1.4
   H2O + Benzamide => NH3 + Benzoate  (cytosol)
   Genes: 1590_._206_._peg_._1118

2. rxn03721 (rxn03721_c), EC 3.1.8.1
   H2O + DNTP <=> H+ + PNP + DETP  (cytosol)
   Genes: 1590_._206_._peg_._2859

3. rxn03837 (rxn03837_c), EC 3.1.8.1
   H2O + Paraoxon <=> H+ + PNP + Diethylphosphoric acid  (cytosol)
   Genes: 1590_._206_._peg_._2859